Oxidative Phosphorylation in Methylococcus capsulatus str. Bath
Subsystem of Methylococcus_capsulatus_Bath-GEM_v1.0 (xinlia/BuildGEM), a genome-scale metabolic model of Methylococcus capsulatus str. Bath. It holds 5 reactions and 20 genes.
The model file names no subsystems; reactions are grouped by the subsystem or pathway that their identifiers have in BiGG, VMH, KEGG or MetaCyc, so a group may be only a fragment of its pathway.

- nitrate [cytosol] + Ubiquinol-8 [inner membrane] -> H2O [cytosol] + nitrite [cytosol] + Ubiquinone-8 [inner membrane]. Nitrate reductase (Ubiquinol-8), encoded by MCA_RS02930 [MCA0590].
- 5 H(+) + 3 NADH(2-) + nitrite -> 2 H2O + 3 NAD(+) + Ammonium in the cytosol. Nitrite Reductase (NADH) (EC 1.7.1.15, 1.7.1.4), encoded by nirD [MCA0591] or nirB [MCA0592].
- NAD(+) + NADPH -> NADH(2-) + NADP(+) in the cytosol. NAD transhydrogenase (EC 1.6.1.1, 1.6.1.2, 1.6.1.3), encoded by pntB [MCA2767] or MCA_RS13545 [MCA2768] or MCA_RS09135 [MCA1859].
- 4 H(+) [cytosol] + NADH(2-) [cytosol] + Ubiquinone-8 [inner membrane] -> 3 H(+) [periplasm] + NAD(+) [cytosol] + Ubiquinol-8 [inner membrane]. type-1 nadh:quinone oxidoreductase (H+-translocating) (EC 1.6.5.3), encoded by MCA_RS06630 [MCA1347] and nuoM [MCA1348] and nuoL [MCA1349] and nuoK [MCA1350] and nuoJ [MCA1351] and nuoI [MCA1352] and nuoH [MCA1353] and nuoG [MCA1354] and nuoF [MCA1355] and nuoE [MCA1356] and nuoC [MCA1357] and MCA_RS06685 [MCA1358] and ndhC [MCA1359].
- H(+) + NADPH + thioredoxin disulfide -> NADP(+) + thioredoxin in the cytosol. Thioredoxin reductase (NADPH) (EC 1.6.4.5, 1.8.1.9), encoded by trxB [MCA1694].

Genes: MCA_RS06630, nuoM, nuoL, nuoK, nuoJ, nuoI, nuoH, nuoG, nuoF, nuoE, nuoC, MCA_RS06685, ndhC, pntB, MCA_RS13545, MCA_RS09135, MCA_RS02930, nirD, nirB, trxB